KBase model GCF_001025155.1: Purine metabolism
Organism: Bifidobacterium angulatum DSM 20098 = JCM 7096
32 reactions and 28 genes.
The model file names no subsystems; reactions are grouped by the subsystem or pathway that their identifiers have in BiGG, VMH, KEGG or MetaCyc, so a group may be only a fragment of its pathway.

- ATP + AMP + H+ <=> 2 ADP in the cytosol. ATP:AMP phosphotransferase (EC 2.7.4.3), encoded by BBAG_RS06735.
- H+ + 5'-Phosphoribosyl-4-carboxy-5-aminoimidazole => CO2 + AIR in the cytosol. 1-(5-Phospho-D-ribosyl)-5-amino-4-imidazolecarboxylate carboxy-lyase (EC 4.1.1.21), encoded by (purK [BBAG_RS05925] and purE [BBAG_RS05930]) or purK [BBAG_RS05925] or purE [BBAG_RS05930].
- ATP + 5'-Phosphoribosylformylglycinamidine <=> ADP + Phosphate + H+ + AIR in the cytosol. 2-(Formamido)-N1-(5-phosphoribosyl)acetamidine cyclo-ligase (ADP-forming) (EC 6.3.3.1), encoded by purM [BBAG_RS05885].
- GTP + trdrd => H2O + dGTP + trdox in the cytosol. 2'-Deoxyguanosine 5'-triphosphate:oxydized-thioredoxin 2'-oxidoreductase (EC 1.17.4.2), encoded by nrdD [BBAG_RS06170].
- 5-Hydroxy-2-oxo-4-ureido-2,5-dihydro-1H-imidazole-5-carboxylate => CO2 + (R)-Allantoin in the cytosol. rxn04457, no gene assigned.
- H2O + Adenosine <=> D-Ribose + Adenine in the cytosol. Adenosine ribohydrolase (EC 3.2.2.1, 3.2.2.7, 3.2.2.8), encoded by BBAG_RS05905 and BBAG_RS02125.
- H2O + Xanthosine <=> D-Ribose + XAN in the cytosol. Xanthosine ribohydrolase (EC 3.2.2.1, 3.2.2.8), encoded by BBAG_RS05905 and BBAG_RS02125.
- H2O + Inosine <=> D-Ribose + HYXN in the cytosol. Inosine ribohydrolase (EC 3.2.2.1, 3.2.2.2, 3.2.2.8), encoded by BBAG_RS05905 and BBAG_RS02125.
- H2O + Guanosine <=> D-Ribose + Guanine in the cytosol. Guanosine ribohydrolase (EC 3.2.2.1, 3.2.2.8), encoded by BBAG_RS05905 and BBAG_RS02125.
- PRPP + Guanine => PPi + H+ + GMP in the cytosol. GMP:diphosphate 5-phospho-alpha-D-ribosyltransferase (EC 2.4.2.22, 2.4.2.7, 2.4.2.8), encoded by hpt [BBAG_RS01610].
- ATP + H+ + GMP <=> ADP + GDP in the cytosol. ATP:GMP phosphotransferase (EC 2.7.4.8), encoded by gmk [BBAG_RS02690].
- PRPP + HYXN => PPi + H+ + IMP in the cytosol. IMP:diphosphate phospho-D-ribosyltransferase (EC 2.4.2.8), encoded by hpt [BBAG_RS01610].
- GTP + L-Aspartate + IMP => Phosphate + GDP + 2 H+ + Adenylosuccinate in the cytosol. IMP:L-aspartate ligase (GDP-forming) (EC 6.3.4.4), encoded by BBAG_RS07630.
- Adenylosuccinate <=> AMP + Fumarate in the cytosol. N6-(1,2-dicarboxyethyl)AMP AMP-lyase (fumarate-forming) (EC 4.3.2.2), encoded by purB [BBAG_RS02390].
- SAICAR <=> H+ + Fumarate + AICAR in the cytosol. 1-(5'-Phosphoribosyl)-5-amino-4-(N-succinocarboxamide)-imidazole AMP-lyase (EC 4.3.2.2), encoded by purB [BBAG_RS02390].
- 10-Formyltetrahydrofolate + AICAR <=> Tetrahydrofolate + FAICAR in the cytosol. 10-Formyltetrahydrofolate:5'-phosphoribosyl-5-amino-4-imidazolecarboxamide formyltransferase (EC 2.1.2.3), encoded by purH [BBAG_RS04150].
- H2O + IMP <=> FAICAR in the cytosol. IMP 1,2-hydrolase (decyclizing) (EC 2.1.2.3, 3.5.4.10), encoded by purH [BBAG_RS04150].
- H2O + NAD + IMP <=> NADH + H+ + XMP in the cytosol. IMP:NAD+ oxidoreductase (EC 1.1.1.205), encoded by guaB [BBAG_RS01860].
- H2O + ATP + L-Glutamine + XMP => PPi + AMP + L-Glutamate + 3 H+ + GMP in the cytosol. Xanthosine-5'-phosphate:L-glutamine amido-ligase (AMP-forming) (EC 6.3.5.2), encoded by BBAG_RS00955 and guaA [BBAG_RS05030].
- PRPP + XAN => PPi + H+ + XMP in the cytosol. XMP:pyrophosphate phosphoribosyltransferase (EC 2.4.2.22, 2.4.2.8), encoded by hpt [BBAG_RS01610] or BBAG_RS04515.
- PRPP + Adenine => PPi + AMP + H+ in the cytosol. AMP:diphosphate phospho-D-ribosyltransferase (EC 2.4.2.7, 2.4.2.8), encoded by BBAG_RS04130.
- H2O + L-Glutamine + PRPP => PPi + L-Glutamate + H+ + 5-Phosphoribosylamine in the cytosol. 5-phosphoribosylamine:diphosphate phospho-alpha-D-ribosyltransferase (glutamate-amidating) (EC 2.4.2.14), encoded by purF [BBAG_RS05880].
- ATP + Glycine + 5-Phosphoribosylamine => ADP + Phosphate + H+ + GAR in the cytosol. 5-Phospho-D-ribosylamine:glycine ligase (ADP-forming) (EC 6.3.4.13), encoded by purD [BBAG_RS05890].
- ATP + H+ + dGMP <=> ADP + dGDP in the cytosol. ATP:(d)GMP phosphotransferase (EC 2.7.4.12, 2.7.4.8), encoded by gmk [BBAG_RS02690].
- ATP + L-Aspartate + 5'-Phosphoribosyl-4-carboxy-5-aminoimidazole => ADP + Phosphate + H+ + SAICAR in the cytosol. 1-(5-Phosphoribosyl)-5-amino-4-carboxyimidazole:L-aspartate ligase (ADP-forming) (EC 6.3.2.6), encoded by purC [BBAG_RS05830].
- H2O + ADPribose => AMP + 2 H+ + ribose-5-phosphate in the cytosol. ADPribose ribophosphohydrolase (EC 3.6.1.-, 3.6.1.13, 3.6.1.21), encoded by BBAG_RS06435 and BBAG_RS05115 and BBAG_RS05140.
- ATP + GTP <=> AMP + 2 H+ + Guanosine 5'-triphosphate,3'-diphosphate in the cytosol. ATP:GTP 3'-diphosphotransferase (EC 2.7.6.5), encoded by BBAG_RS03325 or BBAG_RS03120.
- ATP => PPi + H+ + cAMP in the cytosol. ATP diphosphate-lyase (cyclizing; 3',5'-cyclic-AMP-forming) (EC 4.6.1.1), encoded by (BBAG_RS07745 and BBAG_RS01540) or (BBAG_RS07745 and BBAG_RS01540).
- ATP + H+ + dAMP <=> ADP + dADP in the cytosol. ATP:dAMP phosphotransferase (EC 2.7.4.11, 2.7.4.3), encoded by BBAG_RS06735.
- H2O + ATP + L-Glutamine + N-Formyl-GAR => ADP + Phosphate + L-Glutamate + H+ + 5'-Phosphoribosylformylglycinamidine in the cytosol. 5'-Phosphoribosylformylglycinamide:L-glutamine amido-ligase (ADP-forming) (EC 6.3.5.3), encoded by BBAG_RS05835.
- ATP + trdrd => H2O + dATP + trdox in the cytosol. 2'-Deoxyadenosine 5'-triphosphate:oxydized-thioredoxin 2'-oxidoreductase (EC 1.17.4.2), encoded by nrdD [BBAG_RS06170].
- ATP + GDP => ADP + GTP in the cytosol. ATP:GDP phosphotransferase (EC 2.7.4.6), no gene assigned.

Genes: hpt, purB, BBAG_RS06735, purK, purE, BBAG_RS00955, guaA, nrdD, BBAG_RS05905, BBAG_RS02125, BBAG_RS04130, purF, BBAG_RS07630, gmk, purC, BBAG_RS04515, purH, BBAG_RS06435, BBAG_RS05115, BBAG_RS05140, purD, BBAG_RS03325, BBAG_RS03120, BBAG_RS07745, BBAG_RS01540, purM, guaB, BBAG_RS05835